One subsystem of Path2Models BMID000000140542, a genome-scale metabolic model of Bacillus atrophaeus (strain 1942): 26 reactions and 34 genes.
The model assigns no subsystems; reactions are grouped by the KEGG pathway of their KEGG reaction, so a group may be only a fragment of its pathway. Arrows are two-way because the pipeline did not curate directions.

reaction | equation | compartment | EC | gene rule | PMID
alpha-D-Glucose 6-phosphate ketol-isomerase | beta-D-fructofuranose 6-phosphate(2-) <=> alpha-D-glucose 6-phosphate(2-) | intracellular | 5.3.1.9 | BATR1942_13520 or MetaCyc_GHTA_2723_MONOMER | -
alpha-D-Glucose 1-phosphate 1,6-phosphomutase | alpha-D-glucose 6-phosphate(2-) <=> alpha-D-glucose 1-phosphate(2-) | intracellular | 5.4.2.10, 5.4.2.2, 5.4.2.5, 5.4.2.6, 5.4.2.8 | BATR1942_02255 or MetaCyc_GHTA_473_MONOMER | -
UTP:alpha-D-glucose-1-phosphate uridylyltransferase | H(+) + diphosphate(3-) + UDP-D-glucose(2-) <=> H(+) + UTP (3-) + alpha-D-glucose 1-phosphate(2-) | intracellular | 2.7.7.9 | BATR1942_15735 or MetaCyc_GHTA_3164_MONOMER | -
CTP:alpha-D-glucose-1-phosphate cytidylyltransferase | H(+) + diphosphate(3-) + CDP-D-glucose(2-) <=> H(+) + CTP(3-) + alpha-D-glucose 1-phosphate(2-) | intracellular | 2.7.7.33 | BATR1942_01230 or MetaCyc_GHTA_250_MONOMER | -
ATP:alpha-D-glucose-1-phosphate adenylyltransferase | H(+) + ATP + alpha-D-glucose 1-phosphate(2-) <=> diphosphate(3-) + ADP-D-glucose | intracellular | 2.7.7.27 | BATR1942_13285 or BATR1942_13290 or MetaCyc_GHTA_2653_MONOMER or MetaCyc_GHTA_2654_MONOMER | -
ADP-glucose:1,4-alpha-D-glucan 4-alpha-D-glucosyltransferase | linear maltodextrin + ADP <=> ADP-D-glucose + linear maltodextrin | intracellular | 2.4.1.21 | BATR1942_13280 | -
1,4-alpha-D-Glucan:1,4-alpha-D-glucan 6-alpha-D-(1,4-alpha-D-glucano)-transferase | linear maltodextrin <=> starch | intracellular | 2.4.1.18 | BATR1942_13295 | -
1,4-alpha-D-Glucan glucanohydrolase | starch <=> starch + H2O | intracellular | 3.2.1.1 | BATR1942_08645 | -
1,4-alpha-D-Glucan:orthophosphate alpha-D-glucosyltransferase | linear maltodextrin + alpha-D-glucose 1-phosphate(2-) <=> starch + phosphate | intracellular | 2.4.1.1 | BATR1942_13275 | -
1,4-alpha-D-Glucan glucohydrolase | starch + H2O <=> starch + alpha-D-glucose | intracellular | 3.2.1.10, 3.2.1.3 | BATR1942_20050 | -
ATP:alpha-D-glucose 6-phosphotransferase | H(+) + alpha-D-glucose 6-phosphate(2-) + ADP <=> ATP + alpha-D-glucose | intracellular | 2.7.1.1, 2.7.1.2 | BATR1942_10740 | -
sucrose alpha-glucohydrolase | sucrose + H2O <=> beta-D-fructofuranose + alpha-D-glucose | intracellular | 3.2.1.20, 3.2.1.21, 3.2.1.22, 3.2.1.26, 3.2.1.48 | BATR1942_13480 or BATR1942_16915 | -
maltose glucohydrolase | maltose + H2O <=> 2 alpha-D-glucose | intracellular | 3.2.1.20 | BATR1942_13480 | -
Isomaltose 6-alpha-D-glucanohydrolase | H2O + isomaltose <=> D-glucopyranose + alpha-D-glucose | intracellular | 3.2.1.10, 3.2.1.21 | BATR1942_20050 or MetaCyc_GHTA_2715_MONOMER | -
alpha-D-Glucose 6-phosphate phosphohydrolase | H2O + alpha-D-glucose 6-phosphate(2-) <=> phosphate + alpha-D-glucose | intracellular | 3.1.3.9 | BATR1942_10740 | -
alpha,alpha-Trehalose-6-phosphate phosphoglucohydrolase | H2O + alpha,alpha-trehalose 6-phosphate(2-) <=> D-glucopyranose + beta-D-glucose 6-phosphate(2-) | intracellular | 3.2.1.122, 3.2.1.93 | BATR1942_01695 or BATR1942_01480 | -
Maltose-6'-phosphate 6-phosphoglucohydrolase | H2O + maltose 6'-phosphate(2-) <=> D-glucopyranose + beta-D-glucose 6-phosphate(2-) | intracellular | 3.2.1.122 | BATR1942_01695 | -
Sucrose:2,1-beta-D-fructan 1-beta-D-fructosyltransferase | sucrose + Levan <=> D-glucopyranose + Levan | intracellular | 2.4.1.10 | BATR1942_15170 | -
2,6-beta-D-Fructan fructanohydrolase | H2O + Levan <=> Levan | intracellular | 3.2.1.65 | BATR1942_15175 | -
1,4-alpha-D-Glucan:1,4-alpha-D-glucan 4-alpha-D-glycosyltransferase | maltose <=> D-glucopyranose + linear maltodextrin | intracellular | 2.4.1.25 | BATR1942_13480 | -
ATP:D-fructose 6-phosphotransferase | H(+) + ADP + beta-D-fructofuranose 6-phosphate(2-) <=> beta-D-fructofuranose + ATP | intracellular | 2.7.1.1, 2.7.1.4 | BATR1942_00575 or MetaCyc_GHTA_121_MONOMER | -
Sucrose 6-phosphate fructohydrolase | H2O + Sucrose 6-phosphate <=> beta-D-fructofuranose + alpha-D-glucose 6-phosphate(2-) | intracellular | 3.2.1.26, 3.2.1.- | BATR1942_16915 | -
UDP-glucose:NAD+ 6-oxidoreductase | H2O + UDP-D-glucose(2-) + 2 NAD(+) <=> 3 H(+) + 2 NADH(2-) + UDP-alpha-D-glucuronate(3-) | intracellular | 1.1.1.22 | BATR1942_15685 or BATR1942_16035 or MetaCyc_GHTA_3154_MONOMER or MetaCyc_GHTA_3224_MONOMER | -
protein-Npi-phospho-L-histidine:sugar phosphotransferase | 2 H(+) + Sucrose 6-phosphate + Protein histidine <=> sucrose + Protein N(pi)-phospho-L-histidine | intracellular | 2.7.1.69 | BATR1942_16920 | -
R02780 | 2 H(+) + alpha,alpha-trehalose 6-phosphate(2-) + Protein histidine <=> alpha,alpha-trehalose + Protein N(pi)-phospho-L-histidine | intracellular | 2.7.1.69 | BATR1942_01475 or BATR1942_08975 | -
Protein-N(pai)-phosphohistidine:sugar N(pai)-phosphotransferase | 2 H(+) + maltose 6'-phosphate(2-) + Protein histidine <=> maltose + Protein N(pi)-phospho-L-histidine | intracellular | 2.7.1.69 | BATR1942_08975 | -

Genes: BATR1942_13520, MetaCyc_GHTA_2723_MONOMER, BATR1942_02255, MetaCyc_GHTA_473_MONOMER, BATR1942_10740, BATR1942_15735, MetaCyc_GHTA_3164_MONOMER, BATR1942_15685, BATR1942_16035, MetaCyc_GHTA_3154_MONOMER, MetaCyc_GHTA_3224_MONOMER, BATR1942_00575, MetaCyc_GHTA_121_MONOMER, BATR1942_01695, BATR1942_01480, BATR1942_16915, BATR1942_13480, BATR1942_16920, BATR1942_01230, MetaCyc_GHTA_250_MONOMER, BATR1942_13285, BATR1942_13290, MetaCyc_GHTA_2653_MONOMER, MetaCyc_GHTA_2654_MONOMER, BATR1942_13295, BATR1942_08645, BATR1942_13275, BATR1942_15170, BATR1942_13280, BATR1942_15175, BATR1942_20050, MetaCyc_GHTA_2715_MONOMER, BATR1942_01475, BATR1942_08975

Subsystem: Starch and sucrose metabolism